Path2Models BMID000000141548: Steroid hormone biosynthesis
Organism: Mycobacterium smegmatis (strain ATCC 700084 / mc(2)155)
4 reactions and 3 genes.
The model assigns no subsystems; reactions are grouped by the KEGG pathway of their KEGG reaction, so a group may be only a fragment of its pathway. Arrows are two-way because the pipeline did not curate directions.

- H(+) + NADH(2-) + 17alpha-hydroxyprogesterone ⇌ 17alpha-hydroxypregnenolone + NAD(+) in the intracellular. 17alpha-Hydroxypregnenolone:NAD+ 3-oxidoreductase (EC 1.1.1.145, 5.3.3.1), encoded by MSMEG_5258. KEGG R03327.
- H(+) + NADH(2-) + androstenedione ⇌ dehydroepiandrosterone + NAD(+) in the intracellular. 3beta-Hydroxyandrost-5-en-17-one:NAD+ 3-oxidoreductase/delta5-delta-4 isomerase (EC 1.1.1.145, 5.3.3.1), encoded by MSMEG_5258. KEGG R01837.
- H(+) + NADH(2-) + progesterone ⇌ pregnenolone + NAD(+) in the intracellular. Pregnenolone:NAD+ 3-oxidoreductase (EC 1.1.1.145, 1.1.1.51, 5.3.3.1), encoded by MSMEG_5258. KEGG R02216.
- H(+) + NADH(2-) + 3beta-hydroxy-5beta-pregnan-20-one ⇌ Pregnanediol + NAD(+) in the intracellular. Pregnanediol:NAD+ oxidoreductase (EC 1.1.1.53), encoded by MSMEG_2566 or MSMEG_3515. KEGG R04847.